Pathway: Peroxisome - Streptococcus anginosus C1051
KEGG pathway sang04146
Organism: Streptococcus anginosus C1051 (Prokaryotes > Bacteria > Bacilli > Streptococcus)
Projected from a reference pathway through KEGG orthologs, so not all of it need apply to this organism.
Class: Cellular Processes > Transport and catabolism

Genes:
mvk (SAIN_0164): mevalonate kinase [K00869; EC 2.7.1.36]
icd (SAIN_0530): isocitrate dehydrogenase [K00031; EC 1.1.1.42]
sodA (SAIN_0535): manganese-dependent superoxide dismutase [K04564; EC 1.15.1.1]
